Cardiolipin Biosynthesis CL(16:0/22:0/a-25:0/a-25:0) (SMP0207816)

Organism: Homo sapiens
Category: Metabolite Pathway / Metabolic

Description
Cardiolipin (CL) is an important component of the inner mitochondrial membrane where it constitutes about 20% of the total lipid composition. It is essential for the optimal function of numerous enzymes that are involved in mitochondrial energy metabolism (Wikipedia). Cardiolipin biosynthesis occurs mainly in the mitochondria, but there also exists an alternative synthesis route for CDP-diacylglycerol that takes place in the endoplasmic reticulum. This second route may supplement this pathway. All membrane-localized enzymes are coloured dark green in the image. First, dihydroxyacetone phosphate (or glycerone phosphate) from glycolysis is used by the cytosolic enzyme glycerol-3-phosphate dehydrogenase [NAD(+)] to synthesize sn-glycerol 3-phosphate. Second, the mitochondrial outer membrane enzyme glycerol-3-phosphate acyltransferase esterifies an acyl-group to the sn-1 position of sn-glycerol 3-phosphate to form 1-acyl-sn-glycerol 3-phosphate (lysophosphatidic acid or LPA). Third, the enzyme 1-acyl-sn-glycerol-3-phosphate acyltransferase converts LPA into phosphatidic acid (PA or 1,2-diacyl-sn-glycerol 3-phosphate) by esterifying an acyl-group to the sn-2 position of the glycerol backbone. PA is then transferred to the inner mitochondrial membrane to continue cardiolipin synthesis. Fourth, magnesium-dependent phosphatidate cytidylyltransferase catalyzes the conversion of PA into CDP-diacylglycerol. Fifth, CDP-diacylglycerol--glycerol-3-phosphate 3-phosphatidyltransferase synthesizes phosphatidylglycerophosphate (PGP). Sixth, phosphatidylglycerophosphatase and protein-tyrosine phosphatase dephosphorylates PGP to form phosphatidylglycerol (PG). Last, cardiolipin synthase catalyzes the synthesis of cardiolipin by transferring a phosphatidyl group from a second CDP-diacylglycerol to PG. It requires a divalent metal cation cofactor.

Reactions among these elements
1. Dihydroxyacetone phosphate + NADH => Glycerol 3-phosphate + NAD; catalysed by Glycerol-3-phosphate dehydrogenase [NAD(+)], cytoplasmic (GPD1)
2. CDP-DG(16:0/22:0) + Glycerol 3-phosphate => PGP(16:0/22:0) + Cytidine monophosphate; catalysed by CDP-diacylglycerol--glycerol-3-phosphate 3-phosphatidyltransferase, mitochondrial
3. LysoPA(16:0/0:0) + Docosanoyl-CoA => Coenzyme A + PA(16:0/22:0); catalysed by 1-Acyl-sn-glycerol-3-phosphate acyltransferase epsilon

Proteins
Glycerol-3-phosphate dehydrogenase [NAD(+)], cytoplasmic (GPD1, P21695); 1-Acyl-sn-glycerol-3-phosphate acyltransferase epsilon (AGPAT5, Q9NUQ2); Phosphatidate cytidylyltransferase 2 (CDS2, O95674); CDP-diacylglycerol--glycerol-3-phosphate 3-phosphatidyltransferase, mitochondrial (PGS1, Q32NB8); Phosphatidylglycerophosphatase and protein-tyrosine phosphatase 1 (PTPMT1, Q8WUK0); Cardiolipin synthase (CRLS1, Q9UJA2); Glycerol-3-phosphate acyltransferase

Genes in the diagram
GPAM

Metabolites
CDP-DG(16:0/22:0); CDP-DG(a-25:0/a-25:0); Coenzyme A; Cytidine monophosphate; Cytidine triphosphate; Dihydroxyacetone phosphate; Docosanoyl-CoA; Glycerol 3-phosphate; Hydrogen Ion; LysoPA(16:0/0:0); NAD; NADH; PA(16:0/22:0); PG(16:0/16:0); PGP(16:0/22:0); Phosphate; Pyrophosphate; Water

References
PMID 16678169, PMID 21173190, PMID 22409430, PMID 18238778, PMID 24549054, PMID 7772607, PMID 14702039, PMID 17974005